One subsystem of SRR9222513.asm1 (Gibbons-Lab/2021_microbiome_course_data), a genome-scale metabolic model of an organism or community that the file does not name: 14 reactions and 14 genes.
The model file names no subsystems; reactions are grouped by the subsystem or pathway that their identifiers have in BiGG, VMH, KEGG or MetaCyc, so a group may be only a fragment of its pathway.

- 3-Sulfino-L-alanine + 2-Oxoglutarate + H+ <-> 3-Sulfinopyruvate + L-Glutamate in the cytosol. 3-sulfino-alanine transaminase (irreversible) (EC 2.6.1.1), encoded by k141_130_13 or k141_149_58. MetaNetX MNXR94980.
- Cys Gly + H2O -> L-Cysteine + Glycine in the cytosol. Alanyl aminopeptidase (cys-gly) (EC 3.4.11.1, 3.4.11.2, 3.4.11.23, 3.4.13.-, 3.4.13.18), encoded by k141_149_64 or k141_179_1 or k141_49_81 or k141_58_37 or (k141_179_1 and k141_2_51). Rhea 28783, 28784; KEGG R00899; MetaNetX MNXR95828.
- L-Cysteine + H2O -> Hydrogen sulfide + Ammonium + Pyruvate in the cytosol. Cysteine Desulfhydrase (EC 4.4.1.1, 4.4.1.28, 4.4.1.8), encoded by k141_62_4. Rhea 24931, 24932; KEGG R00782; MetaNetX MNXR96994.
- O-Acetyl-L-serine + Hydrogen sulfide -> Acetate + L-Cysteine + H+ in the cytosol. Cysteine synthase (EC 2.5.1.47, 2.5.1.65), encoded by k141_150_54. Rhea 14829, 14830; KEGG R00897; MetaNetX MNXR97007.
- L-Cysteine <-> L-Alanine + Sulfur in the cytosol. Cysteine desulfurase, encoded by k141_149_64. MetaNetX MNXR138195.
- 2-Oxoglutarate + L-Cysteine -> L-Glutamate + Mercaptopyruvate in the cytosol. Cysteine transaminase (EC 2.6.1.1, 2.6.1.3), encoded by k141_130_13 or k141_149_58 or k141_73_31. Rhea 17441, 17442; KEGG R00895, R00896; MetaNetX MNXR96990.
- O-Acetyl-L-serine + Hydrogen sulfide -> Acetate + L-Cysteine + H+ in the cytosol. Cysteine synthase (EC 2.5.1.47, 2.5.1.65), encoded by k141_150_54. Rhea 14829, 14830; KEGG R00897; MetaNetX MNXR97007.
- 3-Sulfino-L-alanine + 2-Oxoglutarate + H+ -> 3-Sulfinopyruvate + L-Glutamate in the cytosol. ASPA2, no gene assigned.
- 3'-Phosphoadenylyl sulfate + Reduced thioredoxin -> 2 H+ + Adenosine 3',5'-bisphosphate + Sulfite + Oxidized thioredoxin in the cytosol. Phosphoadenylyl-sulfate reductase (thioredoxin) (EC 1.8.4.8), encoded by k141_73_44. KEGG R02021; MetaNetX MNXR102376.
- H2O + Adenosine 3',5'-bisphosphate -> AMP + Phosphate in the cytosol. 3',5'-bisphosphate nucleotidase (EC 3.1.3.7, 3.1.3.97), encoded by k141_125_80 or k141_87_23. Rhea 10040, 10041; KEGG R00188; MetaNetX MNXR96321.
- Acetyl-CoA + L-Serine <-> O-Acetyl-L-serine + CoA in the cytosol. Serine O-acetyltransferase (EC 2.3.1.30), encoded by k141_148_5. Rhea 24560, 24561; KEGG R00586; MetaNetX MNXR104275.
- O-Acetyl-L-serine + Reduced thioredoxin + Thiosulfate -> Acetate + L-Cysteine + H+ + Sulfite + Oxidized thioredoxin in the cytosol. Cysteine synthase  Thiosulfate (EC 2.5.1.47, 2.5.1.49, 4.2.99.8), encoded by k141_150_54. KEGG R04859; MetaNetX MNXR95636.
- O-Acetyl-L-serine + Thiosulfate -> Acetate + S-Sulfo-L-cysteine in the cytosol. O-acetyl-L-serine sulfhydrylase (EC 2.5.1.47), encoded by k141_150_54. Rhea 30891, 30892; KEGG R03132; MetaNetX MNXR95415.
- 2 Reduced glutathione + S-Sulfo-L-cysteine -> L-Cysteine + Oxidized glutathione + H+ + Sulfite in the cytosol. S-sulfo-L-cysteine sulfite lyase, no gene assigned. MetaNetX MNXR104299.

Genes: k141_130_13, k141_149_58, k141_150_54, k141_149_64, k141_179_1, k141_49_81, k141_58_37, k141_2_51, k141_125_80, k141_87_23, k141_62_4, k141_73_31, k141_73_44, k141_148_5

Subsystem: Cysteine Metabolism